A KEGG organism pathway
Organism: Aliivibrio fischeri ES114 (Prokaryotes > Bacteria > other Gammaproteobacteria > Aliivibrio)
Derived from the reference map by orthology, which does not show that the pathway is active here.

Reactions
* Digalactosylceramide => Galactosylceramide. Digalactosylceramide + H2O <=> Galactosylceramide + D-Galactose (R04019, EC 3.2.1.22). Catalysed by alpha-galactosidase: VF_A0301.
* Sulfatide => Galactosylceramide. Sulfatide + H2O <=> Galactosylceramide + Sulfate (R04856, EC 3.1.6.1). Catalysed by arylsulfatase: aslA (VF_1427), VF_1428, VF_1430, VF_A0213, VF_A0899, ydeN (VF_A0992).
* Gangliotriaosylceramide-II3 sulfate => Lactosylceramide sulfate. Gangliotriaosylceramide-II3 sulfate + H2O <=> Lactosylceramide sulfate + N-Acetyl-D-galactosamine (R12963, EC 3.2.1.52). Catalysed by hexosaminidase: VF_0037, VF_2146, VF_A1010.
* Globoside => alpha-D-Galactosyl-(1->4)-beta-D-galactosyl-(1->4)-beta-D-glucosyl-(1<->1)-ceramide. alpha-D-Galactosyl-(1->4)-beta-D-galactosyl-(1->4)-beta-D-glucosyl-(1<->1)-ceramide + N-Acetyl-D-galactosamine <=> Globoside + H2O (R04184, EC 3.2.1.52). Catalysed by hexosaminidase: VF_0037, VF_2146, VF_A1010.
* alpha-D-Galactosyl-(1->4)-beta-D-galactosyl-(1->4)-beta-D-glucosyl-(1<->1)-ceramide => Lactosylceramide. alpha-D-Galactosyl-(1->4)-beta-D-galactosyl-(1->4)-beta-D-glucosyl-(1<->1)-ceramide + H2O <=> D-Galactose + Lactosylceramide (R03618, EC 3.2.1.22). Catalysed by alpha-galactosidase: VF_A0301.
* N-Acetyl-D-galactosaminyl-(N-acetylneuraminyl)-D-galactosyl-D-glucosylceramide => GM3. N-Acetyl-D-galactosaminyl-(N-acetylneuraminyl)-D-galactosyl-D-glucosylceramide + H2O <=> GM3 + N-Acetyl-D-galactosamine (R04586, EC 3.2.1.52). Catalysed by hexosaminidase: VF_0037, VF_2146, VF_A1010.
* GA2 => Lactosylceramide. GA2 + H2O <=> Lactosylceramide + N-Acetyl-D-galactosamine (R03492, EC 3.2.1.52). Catalysed by hexosaminidase: VF_0037, VF_2146, VF_A1010.

This pathway is Sphingolipid metabolism - Aliivibrio fischeri ES114.
KEGG pathway vfi00600
Class: Metabolism > Lipid metabolism
